One subsystem of AGORA2 Blautia torques ERR2221100, a genome-scale metabolic model of Blautia torques ERR2221100, version 2.01: 20 reactions and 13 genes.

- chorismate + L-glutamine -> 4-amino-4-deoxychorismate + L-glutamate in the cytosol. 4-amino-4-deoxychorismate synthase (EC 2.6.1.85), encoded by ERR2221100.contigs.RAST.CDS.850. MetaNetX MNXR30623.
- ATP + Dihydropteroate + L-glutamate -> ADP + 7,8-Dihydrofolate + H+ + phosphate in the cytosol. dihydrofolate synthase (EC 6.3.2.12), encoded by (ERR2221100.contigs.RAST.CDS.1007 or ERR2221100.contigs.RAST.CDS.1975) and (ERR2221100.contigs.RAST.CDS.1007 or ERR2221100.contigs.RAST.CDS.1975). MetaNetX MNXR32670.
- 7,8-Dihydrofolate + NADP+ <-> Folate + NADPH in the cytosol. dihydrofolate reductase (EC 1.5.1.3), encoded by ERR2221100.contigs.RAST.CDS.940. MetaNetX MNXR2269.
- 7,8-Dihydrofolate + H+ + NADPH <-> NADP+ + 5,6,7,8-Tetrahydrofolate in the cytosol. Dihydrofolate Reductase (EC 1.5.1.3), encoded by ERR2221100.contigs.RAST.CDS.940. Rhea 15012; KEGG R00939; MetaNetX MNXR97401.
- ATP + L-glutamate + 5,6,7,8-Tetrahydrofolate -> ADP + H+ + phosphate + Tetrahydrofolyl-[Glu](2) in the cytosol. TetrahydrofolateL-glutamate gamma-ligase (ADP-forming) (EC 6.3.2.17), encoded by (ERR2221100.contigs.RAST.CDS.1007 or ERR2221100.contigs.RAST.CDS.1975) and (ERR2221100.contigs.RAST.CDS.1007 or ERR2221100.contigs.RAST.CDS.1975). MetaNetX MNXR82872.
- ATP + Formate + 5,6,7,8-Tetrahydrofolate -> 10-Formyltetrahydrofolate + ADP + phosphate in the cytosol. Formate-Tetrahydrofolate Ligase (EC 6.3.2.17), encoded by ERR2221100.contigs.RAST.CDS.1239. MetaNetX MNXR2319.
- 10-Formyltetrahydrofolate + ATP + 4 L-glutamate -> 10-formyltetrahydrofolate-[Glu](5) + ADP + 3 H2O + H+ + phosphate in the cytosol. Folylpolyglutamate Synthetase (10Fthf) (EC 6.3.2.17), encoded by (ERR2221100.contigs.RAST.CDS.1007 or ERR2221100.contigs.RAST.CDS.1975) and (ERR2221100.contigs.RAST.CDS.1007 or ERR2221100.contigs.RAST.CDS.1975). MetaNetX MNXR81305.
- H2O + 5,10-Methenyltetrahydrofolate <-> 10-Formyltetrahydrofolate + H+ in the cytosol. Methenyltetrahydrofolate Cyclohydrolase (EC 3.5.4.9), encoded by ERR2221100.contigs.RAST.CDS.1239 or (ERR2221100.contigs.RAST.CDS.1240 and ERR2221100.contigs.RAST.CDS.1240). Rhea 23703; KEGG R01655; MetaNetX MNXR101748.
- 7,8-dihydroneopterin 3-triphosphate(4-) + 3 H2O -> Dihydroneopterin + 2 H+ + 3 phosphate in the cytosol. alkaline phosphatase (Dihydroneopterin) (EC 3.1.3.1), encoded by ERR2221100.contigs.RAST.CDS.1973. MetaNetX MNXR603.
- meso-2,6-Diaminoheptanedioate + H2O + NADP+ <-> H+ + L-2-Amino-6-oxopimelate + NADPH + Ammonium in the cytosol. Meso-diaminopimelate D-dehydrogenase (EC 1.4.1.16), encoded by ERR2221100.contigs.RAST.CDS.467. MetaNetX MNXR93769.
- 2-Amino-4-hydroxy-6-hydroxymethyl-7,8-dihydropteridine + 4-Aminobenzoate -> Dihydropteroate + H2O in the cytosol. dihydropteroate synthase (EC 2.5.1.15), encoded by ERR2221100.contigs.RAST.CDS.1972. MetaNetX MNXR1587.
- 5-formyltetrahydrofolate(2-) + ATP -> ADP + 5,10-Methenyltetrahydrofolate + phosphate in the cytosol. 5-Formethyltetrahydrofolate Cyclo-Ligase (EC 6.3.3.2), encoded by ERR2221100.contigs.RAST.CDS.249. Rhea 10491; KEGG R02301; MetaNetX MNXR99668.
- 5,10-Methylenetetrahydrofolate + NADP+ <-> 5,10-Methenyltetrahydrofolate + NADPH in the cytosol. Methylenetetrahydrofolate Dehydrogenase (NADP) (EC 1.5.1.5), encoded by ERR2221100.contigs.RAST.CDS.1240 and ERR2221100.contigs.RAST.CDS.1240. Rhea 22815; KEGG R01220; MetaNetX MNXR101749.
- 2-Amino-4-hydroxy-6-hydroxymethyl-7,8-dihydropteridine + ATP -> 2-Amino-4-hydroxy-6-hydroxymethyl-7,8-dihydropteridine diphosphate + AMP + H+ in the cytosol. 2-amino-4-hydroxy-6-hydroxymethyldihydropteridine diphosphokinase (EC 2.7.6.3), encoded by ERR2221100.contigs.RAST.CDS.1971. MetaNetX MNXR55638.
- 2-Amino-4-hydroxy-6-hydroxymethyl-7,8-dihydropteridine diphosphate + 4-Aminobenzoate -> Dihydropteroate + Diphosphate in the cytosol. dihydropteroate synthase (EC 2.5.1.15), encoded by ERR2221100.contigs.RAST.CDS.1972. MetaNetX MNXR69004.
- 5-Methyltetrahydrofolate + NADP+ <-> 2 H+ + 5,10-Methylenetetrahydrofolate + NADPH in the cytosol. methylenetetrahydrofolate reductase NADPH2 (EC 1.5.1.20), encoded by ERR2221100.contigs.RAST.CDS.765. MetaNetX MNXR3645.
- GTP + H2O -> Formamidopyrimidine nucleoside triphosphate in the cytosol. GTP 7, 8-8, 9-Dihydrolase (EC 3.5.4.16), encoded by ERR2221100.contigs.RAST.CDS.1974. MetaNetX MNXR2834.
- Formamidopyrimidine nucleoside triphosphate + H2O -> 2,5-Diaminopyrimidine nucleoside triphosphate + Formate + H+ in the cytosol. Formamidopyrimidine Nucleoside Triphosphate 7, 8-8, 9-Dihydrolase (EC 3.5.4.16), encoded by ERR2221100.contigs.RAST.CDS.1974. MetaNetX MNXR85297.
- 2,5-Diaminopyrimidine nucleoside triphosphate -> 2,5-Diamino-6-(5-triphosphoryl-3,4-trihydroxy-2-oxopentyl)- amino-4-oxopyrimidine in the cytosol. GTP 7, 8-8, 9-Dihydrolase (EC 3.5.4.16), encoded by ERR2221100.contigs.RAST.CDS.1974. MetaNetX MNXR74388.
- 7,8-dihydroneopterin 3-triphosphate(4-) + H2O -> 2,5-Diamino-6-(5-triphosphoryl-3,4-trihydroxy-2-oxopentyl)- amino-4-oxopyrimidine in the cytosol. 2-Amino-4-Hydroxy-6- (Erythro-1, 2, 3-Trihydroxypropyl) Dihydropteridine Triphosphate 7, 8-8, 9-Dihydrolase (EC 3.5.4.16), encoded by ERR2221100.contigs.RAST.CDS.1974. MetaNetX MNXR74304.

Subsystem: Folate metabolism